A KEGG organism pathway
Organism: Salinibacterium sp. UTAS2018 (Prokaryotes > Bacteria > Actinomycetota > Salinibacterium)
Projected from a reference pathway through KEGG orthologs, so not all of it need apply to this organism.
Only part of this genome's gene assignments is listed here.

[Genes]
cysE (ESZ53_08040): serine O-acetyltransferase [K00640; EC 2.3.1.30]
ESZ53_00845: undecaprenyl/decaprenyl-phosphate alpha-N-acetylglucosaminyl 1-phosphate transferase [K02851; EC 2.7.8.33, 2.7.8.35]

This pathway is Exopolysaccharide biosynthesis - Salinibacterium sp. UTAS2018.
KEGG pathway sala00543
Class: Metabolism > Glycan biosynthesis and metabolism
